One subsystem of mutant_ilvE (IdunBurgos/SteadierCom-Case-Studies), a genome-scale metabolic model of an organism or community that the file does not name: 8 reactions and 10 genes.
The model file names no subsystems; reactions are grouped by the subsystem or pathway that their identifiers have in BiGG, VMH, KEGG or MetaCyc, so a group may be only a fragment of its pathway.

1. Inorganic diphosphatase, EC 3.6.1.1
   H2O + Diphosphate -> H+ + 2 Phosphate  (cytosol)
   Genes: umpG or ppx or ppa
   Rhea 24577, 24576; KEGG R00004; MetaNetX MNXR100808

2. Isocitrate lyase, EC 4.1.3.1
   Isocitrate -> Glyoxylate + Succinate  (cytosol)
   Genes: aceA
   Rhea 13248, 13245; KEGG R00479; MetaNetX MNXR100789

3. Malate synthase, EC 2.3.3.9
   Acetyl-CoA + Glyoxylate + H2O -> Coenzyme A + H+ + L-Malate  (cytosol)
   Genes: aceB or glcB
   Rhea 18181, 18182; KEGG R00472; MetaNetX MNXR101347

4. Malic enzyme (NAD), EC 1.1.1.38, 1.1.1.39
   L-Malate + Nicotinamide adenine dinucleotide -> CO2 + Nicotinamide adenine dinucleotide - reduced + Pyruvate  (cytosol)
   Genes: maeA
   Rhea 12655, 12654; KEGG R00214; MetaNetX MNXR101446

5. Malic enzyme (NADP), EC 1.1.1.40
   L-Malate + Nicotinamide adenine dinucleotide phosphate -> CO2 + Nicotinamide adenine dinucleotide phosphate - reduced + Pyruvate  (cytosol)
   Genes: maeB
   Rhea 18255, 18256; KEGG R00216; MetaNetX MNXR101443

6. Inorganic triphosphatase, EC 3.6.1.25
   H2O + Inorganic triphosphate -> H+ + Phosphate + Diphosphate  (cytosol)
   Genes: ppx or umpG
   Rhea 14158, 14160; KEGG R00138; MetaNetX MNXR103069

7. Phosphoenolpyruvate carboxykinase, EC 4.1.1.49
   ATP + Oxaloacetate -> ADP + CO2 + Phosphoenolpyruvate  (cytosol)
   Genes: pck
   Rhea 18620, 18618; KEGG R00341; MetaNetX MNXR103099

8. Phosphoenolpyruvate carboxylase, EC 4.1.1.31
   CO2 + H2O + Phosphoenolpyruvate -> H+ + Oxaloacetate + Phosphate  (cytosol)
   Genes: ppc
   Rhea 23073, 23072; KEGG R00345; MetaNetX MNXR103096

Subsystem: Anaplerotic Reactions